Glutathione metabolism in Cupriavidus gilardii CR3
Subsystem of KBase model GCF_001281465.1, a genome-scale metabolic model of Cupriavidus gilardii CR3. It holds 5 reactions and 13 genes.
The model file names no subsystems; reactions are grouped by the subsystem or pathway that their identifiers have in BiGG, VMH, KEGG or MetaCyc, so a group may be only a fragment of its pathway.

reaction | equation | compartment | EC | gene rule | PMID
gamma-L-Glutamyl-L-cysteine:glycine ligase (ADP-forming) | ATP + Glycine + gamma-Glutamylcysteine -> ADP + Phosphate + GSH + H+ | cytosol | 6.3.2.3 | CR3_RS01375 | -
Glutathione:hydrogen-peroxide oxidoreductase | H2O2 + 2 GSH -> 2 H2O + Oxidized glutathione | cytosol | 1.11.1.9 | CR3_RS15545 and CR3_RS12275 | -
glutathione:NADP+ oxidoreductase | NADP + 2 GSH <-> NADPH + H+ + Oxidized glutathione | cytosol | 1.6.4.2, 1.8.1.7 | CR3_RS15435 | -
glutathione gamma-glutamylaminopeptidase | H2O + GSH <-> L-Glutamate + Cys-Gly | cytosol | 2.3.2.2, 3.4.19.13 | CR3_RS21690 and CR3_RS22495 and CR3_RS21505 and CR3_RS16815 and CR3_RS03245 | -
L-cysteinylglycine dipeptidase | H2O + Cys-Gly <-> Glycine + L-Cysteine | cytosol | 3.4.11.1, 3.4.11.2, 3.4.11.23 | CR3_RS06210 or CR3_RS02265 or CR3_RS04330 or CR3_RS19320 or CR3_RS19320 | -

Genes: CR3_RS01375, CR3_RS06210, CR3_RS02265, CR3_RS04330, CR3_RS19320, CR3_RS15545, CR3_RS12275, CR3_RS21690, CR3_RS22495, CR3_RS21505, CR3_RS16815, CR3_RS03245, CR3_RS15435